One subsystem of Path2Models BMID000000141998, a genome-scale metabolic model of Drosophila melanogaster: 1 reaction and 2 genes.
The model assigns no subsystems; reactions are grouped by the KEGG pathway of their KEGG reaction, so a group may be only a fragment of its pathway. Arrows are two-way because the pipeline did not curate directions.

1. (3S)-3-hydroxyacyl-CoA hydro-lyase, EC 4.2.1.17
   H2O + 2,3-didehydroadipoyl-CoA <=> 3-hydroxyadipyl-CoA  (intracellular)
   Genes: Mtpalpha or Echs1

Subsystem: Caprolactam degradation